One subsystem of Rhodosporidium toruloides-GEM_v1.3.0 (SysBioChalmers/MESBcourse), a genome-scale metabolic model of Rhodotorula toruloides NP11: 5 reactions and 4 genes.
The model file names no subsystems; reactions are grouped by the subsystem or pathway that their identifiers have in BiGG, VMH, KEGG or MetaCyc, so a group may be only a fragment of its pathway.

1. 4-aminobenzoate synthase, EC 4.1.3.38
   1.14058 prot_M7WVT8 + 4-amino-4-deoxychorismate => 4-aminobenzoate + H+ + pyruvate  (cytoplasm)
   Genes: RHTO_04877
   Note: Identified by MENECO to produce biomass components

2. dihydroneopterin monophosphate dephosphorylase, EC 3.6.-.-
   13.863 prot_M7WQ95 + 7,8-dihydroneopterin 3'-phosphate + H2O => 7,8-dihydroneopterin + phosphate  (cytoplasm)
   Genes: RHTO_08050
   Note: Included by getModelFromHomology

3. pyridoxal kinase
   0.0816773 prot_M7WX10 + ATP + pyridoxal => ADP + H+ + pyridoxal 5'-phosphate  (cytoplasm)
   Genes: RHTO_07984
   Note: Included by getModelFromHomology

4. D-ribulose 5-phosphate,D-glyceraldehyde 3-phosphate pyridoxal 5-phosphate-lyase (reversible), EC 3.5.1.2, 4.3.3.6
   71.3933 prot_M7WGI6 + H+ + 3 H2O + L-glutamate + phosphate + pyridoxal 5'-phosphate => D-ribulose 5-phosphate + glyceraldehyde 3-phosphate + L-glutamine  (cytoplasm)
   Genes: RHTO_04321
   Note: Included by getModelFromHomology

5. D-ribulose 5-phosphate,D-glyceraldehyde 3-phosphate pyridoxal 5-phosphate-lyase, EC 3.5.1.2, 4.3.3.6
   71.3933 prot_M7WGI6 + D-ribulose 5-phosphate + glyceraldehyde 3-phosphate + L-glutamine => H+ + 3 H2O + L-glutamate + phosphate + pyridoxal 5'-phosphate  (cytoplasm)
   Genes: RHTO_04321
   Note: Included by getModelFromHomology

Subsystem: Cofactor and Prosthetic Group Biosynthesis